Reactions with no subsystem in Ureaplasma urealyticum 2033
Subsystem of AGORA2 Ureaplasma urealyticum 2033, a genome-scale metabolic model of Ureaplasma urealyticum 2033, version 2.01. It holds 3 reactions and 8 genes.

1. ATP synthase (four protons for one ATP) (ATPS4), EC 3.6.3.14
   ADP [cytosol] + 4 H+ [extracellular space] + phosphate [cytosol] => ATP [cytosol] + H2O [cytosol] + 3 H+ [cytosol]
   Genes: unknown gene and US1_RS0102945 and (WP_004026251.1 or US1_RS0102965) and (US1_RS0102940 or US1_RS0102935) and unknown genes and US1_RS0102960 and unknown gene and US1_RS0102955

2. flavin reductase (NAD) (FLVRx), EC 1.5.1.36, 1.5.1.41
   H+ + NADH + Riboflavin => NAD+ + Reduced riboflavin  (cytosol)
   Genes: US1_RS0103205

3. bio1
   0.0079397 10-Formyltetrahydrofolate + 0.0079397 2-Demethylmenaquinone 8 + 0.0079397 5-Methyltetrahydrofolate + 0.0079397 acyl carrier protein + 0.0079397 Adenosylcobalamin + 0.26756 L-alanine + 0.0079397 S-Adenosyl-L-methionine + 0.1934 L-arginine + 0.14833 L-asparagine + 0.14833 L-aspartate + 41.2914 ATP + 0.0079397 calcium(2+) + 0.0079397 Chloride + 0.0085871 cardiolipin (tetraoctadecanoyl, n-C18:0) + 0.0085871 cardiolipin (14-methyl-hexadecanoyl, anteiso-C17) + 0.0085871 cardiolipin (15-methyl-hexadecanoyl, iso-C17) + 0.0079397 CoA + 0.0079397 Co2+ + 0.026124 CTP + 0.0079397 Cu2+ + 0.056954 L-cysteine + 0.019999 dATP + 0.0068813 dCTP + 0.0068813 dGTP + DNA replication + 0.019999 dTTP + 0.0079397 FAD + 0.0079397 Fe2+ + 0.0079397 Fe3+ + 0.261 L-glutamine + 0.261 L-glutamate + 0.40933 Glycine + 0.0079397 Reduced glutathione + 0.042403 GTP + 41.257 H+ + 0.081948 L-histidine + 0.27043 L-isoleucine + 0.0079397 potassium + 0.34746 L-leucine + 0.3237 L-lysine + 0.1135 L-methionine + 0.0079397 magnesium + 0.0079397 Mn2+ + 0.0079397 Menaquinone 8 + 0.0079397 NAD+ + 0.0079397 NADP+ + 0.0085871 phosphatidylethanolamine (dioctadecanoyl, n-C18:0) + 0.0085871 Phosphatidylethanolamine (14-methyl-hexadecanoyl, anteiso-C17) + 0.0085871 Phosphatidylethanolamine (15-methyl-hexadecanoyl, iso-C17) + 0.0085871 Phosphatidylglycerol (dioctadecanoyl, n-C18:0) + 0.0085871 Phosphatidylglycerol (14-methyl-hexadecanoyl, anteiso-C17) + 0.0085871 Phosphatidylglycerol (15-methyl-hexadecanoyl, iso-C17) + 0.17619 L-phenylalanine + 0.0079397 Protoheme + 0.16103 L-proline + Protein biosynthesis + 0.0079397 Putrescine + 0.0079397 Pyridoxal 5-phosphate + 0.0079397 Ubiquinone-8 + 0.0079397 Riboflavin + RNA transcription + 0.21675 L-serine + 0.0079397 Siroheme + 0.0079397 sulfate + 0.0079397 Spermidine + 0.0079397 5,6,7,8-Tetrahydrofolate + 0.0079397 Thiamine diphosphate + 0.18684 L-threonine + 0.054496 L-tryptophan + 0.11104 L-tyrosine + 0.028225 UTP + 0.30772 L-valine + 0.0079397 Zinc => 41.257 ADP + 0.0079397 apoprotein + Produced biomass + 0.0079397 Cobinamide + 0.0079397 5,6-Dimethylbenzimidazole + 45.354 H2O + 41.2491 phosphate + 0.18491 Diphosphate  (cytosol)

Genes: US1_RS0102945, WP_004026251.1, US1_RS0102965, US1_RS0102940, US1_RS0102935, US1_RS0102960, US1_RS0102955, US1_RS0103205